A KEGG organism pathway
Organism: Streptococcus mutans UA159 (serotype c) (Prokaryotes > Bacteria > Bacilli > Streptococcus)
Projected from a reference pathway through KEGG orthologs, so not all of it need apply to this organism.

## Interactions and regulation (reference wiring, genes placed by orthology)
Orthophosphate is linked to the complex of pstB/SMU_1134c [pstB] + pstC + pstC1 + pstS (relation type not given).
L-Glutamine is linked to the complex of SMU_805c [glnQ] + SMU_806c [glnH] (relation type not given).
Alkanesulfonate is linked to the complex of putative + SMU_653c [ssuC] + SMU_651c [ssuA] (relation type not given).
L-Aspartate/L-Glutamate/L-Glutamine is linked to the complex of SMU_1520 [peb1A] + glnP/SMU_1521 [peb1B] + glnQ (relation type not given).
Spermidine/Putrescine is linked to the complex of potA + potB + potC + potD (relation type not given).
L-Cystine is linked to SMU_461 [tcyC] (relation type not given).
L-Cystine is linked to the complex of SMU_936 [tcyN] + SMU_935 [tcyM] + SMU_934 [tcyL] + SMU_933 [tcyK] (relation type not given).
L-Arginine/L-Lysine/L-Histidine is linked to the complex of SMU_815 [artP] + SMU_567 [artQ] + SMU_568 [artR] (relation type not given).
Maltose/Maltodextrin is linked to msmK/SMU_1571 [msmX] (relation type not given).
Betaine/Choline/L-Proline is linked to the complex of opuAa + opuAb (relation type not given).
Betaine/Choline/L-Proline is linked to the complex of opuBa/opuCa + opuBc/opuCb/opuCd + opuBc/opuCc (relation type not given).
Galactose oligosaccharide/Cyclomaltodextrin/Maltodextrin is linked to the complex of msmK/SMU_1571 [msmX] + malG + malF + malX (relation type not given).
L-Lysine is linked to the complex of SMU_241c [lysY] + SMU_242c [lysX1] (relation type not given).
L-Valine/L-Leucine/L-Isoleucine is linked to the complex of livF + livG + livM + livH + livK (relation type not given).
Bacitracin is linked to SMU_1007 [braE] (relation type not given).
Melibiose/Raffinose/Isomaltotriose is linked to the complex of msmK/SMU_1571 [msmX] + msmG + msmF + msmE (relation type not given).
Mannitol/D-Sorbitol is linked to msmK/SMU_1571 [msmX] (relation type not given).
D-Methionine is linked to the complex of SMU_1939c [metN] + SMU_1938c [metI] + atmB (relation type not given).
Sucrose/Maltose/alpha,alpha-Trehalose is linked to msmK/SMU_1571 [msmX] (relation type not given).
Oligopeptide is linked to the complex of oppF + oppD + oppC + oppB + oppA (relation type not given).
Cellobiose is linked to msmK/SMU_1571 [msmX] (relation type not given).
alpha-1,5-L-Arabinobiose/alpha-1,5-L-Arabinotriose/alpha-1,5-L-Arabinotetraose is linked to msmK/SMU_1571 [msmX] (relation type not given).
Chitobiose is linked to msmK/SMU_1571 [msmX] (relation type not given).
D-Glucose/D-Mannose is linked to msmK/SMU_1571 [msmX] (relation type not given).
Adenosine/Inosine/Uridine is linked to the complex of SMU_1121c [bmpA] + SMU_1118c [nupC] + SMU_1120 [nupA] + SMU_1119c [nupB] (relation type not given).
Zinc cation is linked to the complex of adcC + adcB + adcA (relation type not given).
Manganese/Zinc cation is linked to the complex of sloA + sloC (relation type not given).
AI-2/D-Ribose/D-Xylose is linked to SMU_1966c [rbsB] (relation type not given).
Biotin is linked to SMU_1827 [bioY] (relation type not given).
Biotin is linked to the complex of SMU_2148c [ecfT] + SMU_2150c [ecfA1] + SMU_1827 [bioY] + SMU_2149c [ecfA2] (relation type not given).

## Genes
livG (SMU_1666): branched-chain amino acid transport system ATP-binding protein [K01995]
livF (SMU_1665): branched-chain amino acid transport system ATP-binding protein [K01996]
livH (SMU_1668): branched-chain amino acid transport system permease protein [K01997]
livM (SMU_1667): branched-chain amino acid transport system permease protein [K01998]
livK (SMU_1669): branched-chain amino acid transport system substrate-binding protein [K01999]
opuAa (SMU_1063): putative ABC transporter, ATP-binding protein, proline/glycine betaine transport system [K02000; EC 7.6.2.9]
opuAb (SMU_1062): glycine betaine/proline transport system permease protein [K02001, K02002]
SMU_1134c: putative phosphate ABC transporter, ATP-binding protein [K02036; EC 7.3.2.1]
pstB (SMU_1135): putative phosphate ABC transporter, ATP-binding protein [K02036; EC 7.3.2.1]
pstC1 (SMU_1137): phosphate transport system permease protein [K02037]
pstC (SMU_1136): phosphate transport system permease protein [K02038]
pstS (SMU_1138): phosphate transport system substrate-binding protein [K02040]
SMU_1939c: D-methionine transport system ATP-binding protein [K02071]
SMU_1938c: D-methionine transport system permease protein [K02072]
atmB (SMU_1941): D-methionine transport system substrate-binding protein [K02073]
SMU_1827: biotin transport system substrate-specific component [K03523]
opuBc (SMU_1095): osmoprotectant transport system substrate-binding protein [K05845, K05846]
opuCc (SMU_2118): osmoprotectant transport system substrate-binding protein [K05845]
opuCb (SMU_2117): osmoprotectant transport system permease protein [K05846]
opuCd (SMU_2119): osmoprotectant transport system permease protein [K05846]
opuBa (SMU_1096): putative ABC transporter, ATP-binding protein, choline transporter [K05847; EC 7.6.2.9]
opuCa (SMU_2116): putative osmoprotectant amino acid ABC transporter, ATP-binding protein [K05847; EC 7.6.2.9]
SMU_1121c: basic membrane protein A and related proteins [K07335]
ftsX (SMU_1324): cell division transport system permease protein [K09811]
ftsE (SMU_1325): cell division transport system ATP-binding protein [K09812]
adcA (SMU_1302): zinc transport system substrate-binding protein [K09815]
adcB (SMU_1993): zinc transport system permease protein [K09816]
adcC (SMU_1994): putative ABC transporter, ATP-binding protein [K09817; EC 7.2.2.20]
SMU_461: putative amino acid ABC transporter, ATP-binding protein [K10010; EC 7.4.2.1]
SMU_806c: glutamine transport system substrate-binding protein [K10036, K10037]
SMU_805c: putative amino acid ABC transporter, ATP-binding protein [K10038; EC 7.4.2.1]
SMU_1520: aspartate/glutamate/glutamine transport system substrate-binding protein [K10039]
SMU_1521: aspartate/glutamate/glutamine transport system permease protein [K10040]
glnP (SMU_1522): aspartate/glutamate/glutamine transport system permease protein [K10040]
glnQ (SMU_1519): putative amino acid ABC transporter, ATP-binding protein [K10041; EC 7.4.2.1]
SMU_1571: multiple sugar transport system ATP-binding protein [K10112; EC 7.5.2.-]
msmK (SMU_882): multiple sugar transport system ATP-binding protein [K10112; EC 7.5.2.-]
msmE (SMU_878): raffinose/stachyose/melibiose transport system substrate-binding protein [K10117]
msmF (SMU_879): raffinose/stachyose/melibiose transport system permease protein [K10118]
msmG (SMU_880): raffinose/stachyose/melibiose transport system permease protein [K10119]
SMU_1966c: ribose transport system substrate-binding protein [K10439]
oppF (SMU_259): oligopeptide transport system ATP-binding protein [K10823]
sloA (SMU_182): putative ABC transporter, ATP-binding protein; possible iron and/or manganese ABC transport system [K10830; EC 7.2.2.5]
SMU_431: multidrug/hemolysin transport system ATP-binding protein [K11050]
SMU_432: multidrug/hemolysin transport system permease protein [K11051]
potD (SMU_976): spermidine/putrescine transport system substrate-binding protein [K11069]
potC (SMU_975): spermidine/putrescine transport system permease protein [K11070]
potB (SMU_974): spermidine/putrescine transport system permease protein [K11071]
potA (SMU_973): putative spermidine/putrescine ABC transporter, ATP-binding protein [K11072; EC 7.6.2.11]
SMU_1164c: ATP-binding cassette, subfamily B, bacterial IrtA/YbtP [K14698; EC 7.-.-.-]
SMU_1163c: ATP-binding cassette, subfamily B, bacterial IrtB/YbtQ [K14699; EC 7.-.-.-]
SMU_651c: sulfonate transport system substrate-binding protein [K15553]
SMU_653c: sulfonate transport system permease protein [K15554]
putative (SMU_652c): possible nitrate transport system [K15555; EC 7.6.2.14]
oppA (SMU_255): oligopeptide transport system substrate-binding protein [K15580]
oppB (SMU_256): oligopeptide transport system permease protein [K15581]
oppC (SMU_257): oligopeptide transport system permease protein [K15582]
oppD (SMU_258): oligopeptide transport system ATP-binding protein [K15583]
malX (SMU_1568): arabinogalactan oligomer / maltooligosaccharide transport system substrate-binding protein [K15770]
malF (SMU_1569): arabinogalactan oligomer / maltooligosaccharide transport system permease protein [K15771]
malG (SMU_1570): arabinogalactan oligomer / maltooligosaccharide transport system permease protein [K15772]
SMU_2148c: conserved hypothetical protein; possible cobalt permease [K16785]
SMU_2150c: energy-coupling factor transport system ATP-binding protein [K16786; EC 7.-.-.-]
SMU_2149c: energy-coupling factor transport system ATP-binding protein [K16787; EC 7.-.-.-]
SMU_933: L-cystine transport system substrate-binding protein [K16957]
SMU_934: L-cystine transport system permease protein [K16958]
SMU_935: L-cystine transport system permease protein [K16959]
SMU_936: putative amino acid ABC transporter, ATP-binding protein [K16960; EC 7.4.2.1]
SMU_242c: putative lysine transport system substrate-binding protein [K17073]
SMU_241c: putative lysine transport system ATP-binding protein [K17076]
SMU_567: arginine/lysine/histidine transport system permease protein [K17077]
SMU_1078c: putative ABC transporter, ATP-binding protein [K18888]
SMU_524: ATP-binding cassette, subfamily B, multidrug efflux pump [K18889]
SMU_525: ATP-binding cassette, subfamily B, multidrug efflux pump [K18890]
SMU_1007: bacitracin transport system permease protein [K19084]
sloC (SMU_184): manganese/zinc transport system substrate-binding protein [K19971]
SMU_1148: lantibiotic transport system ATP-binding protein [K20459]
scnF (SMU_1811): lantibiotic transport system ATP-binding protein [K20459]
SMU_1149: lantibiotic transport system permease protein [K20460]
scnE (SMU_1810): lantibiotic transport system permease protein [K20460]
SMU_1150: lantibiotic transport system permease protein [K20461]
scnG (SMU_1809): lantibiotic transport system permease protein [K20461]
mutF (SMU_654): lantibiotic transport system ATP-binding protein [K20490]
mutE1 (SMU_655): lantibiotic transport system permease protein [K20491]
mutE2 (SMU_656): lantibiotic transport system permease protein [K20491]
mutG (SMU_657): lantibiotic transport system permease protein [K20492]
SMU_815: putative amino acid transporter, amino acid-binding protein [K23059]
SMU_568: putative amino acid ABC transporter, ATP-binding protein [K23060; EC 7.4.2.1]
SMU_1119c: general nucleoside transport system permease protein [K23535]
SMU_1118c: general nucleoside transport system permease protein [K23536]
SMU_1120: general nucleoside transport system ATP-binding protein [K23537]

Name of this pathway: ABC transporters - Streptococcus mutans UA159 (serotype c)
KEGG pathway smu02010
Class: Environmental Information Processing > Membrane transport

The ATP-binding cassette (ABC) transporters form one of the largest known protein families, and are widespread in bacteria, archaea, and eukaryotes. They couple ATP hydrolysis to active transport of a wide variety of substrates such as ions, sugars, lipids, sterols, peptides, proteins, and drugs. The structure of a prokaryotic ABC transporter usually consists of three components; typically two integral membrane proteins each having six transmembrane segments, two peripheral proteins that bind and hydrolyze ATP, and a periplasmic (or lipoprotein) substrate-binding protein. Many of the genes for the three components form operons as in fact observed in many bacterial and archaeal genomes. On the other hand, in a typical eukaryotic ABC transporter, the membrane spanning protein and the ATP-binding protein are fused, forming a multi-domain protein with the membrane-spanning domain (MSD) and the nucleotide-binding domain (NBD).
